Pentose phosphate pathway in Staphylococcus aureus M1359
Subsystem of AGORA2 Staphylococcus aureus M1359, a genome-scale metabolic model of Staphylococcus aureus M1359, version 2.01. It holds 20 reactions and 19 genes.

1. Deoxyribokinase (DRBK), EC 2.7.1.15
   ATP + 2-deoxy-D-ribose → 2-deoxy-D-ribose 5-phosphate(2-) + ADP + H+  (cytosol)
   Genes: U7W_RS09455
   Rhea 30874; KEGG R02750; MetaNetX MNXR97781

2. 2-Deoxy-D-ribose-5-phosphate acetaldehyde-lyase (DRPAr), EC 4.1.2.4
   2-deoxy-D-ribose 5-phosphate(2-) ⇌ Acetaldehyde + Glyceraldehyde 3-phosphate  (cytosol)
   Genes: U7W_RS08815 or U7W_RS05365
   MetaNetX MNXR50871

3. Transaldolase (TALA), EC 2.2.1.2
   Glyceraldehyde 3-phosphate + Sedoheptulose 7-phosphate ⇌ D-Erythrose 4-phosphate + D-Fructose 6-phosphate  (cytosol)
   Genes: 1158489.3.2568_41.peg
   KEGG R01827; MetaNetX MNXR104715

4. Sedoheptulose 1,7-bisphosphate D-glyceraldehyde-3-phosphate-lyase (FBA3), EC 4.1.2.13
   Sedoheptulose 1,7-bisphosphate ⇌ Dihydroxyacetone phosphate + D-Erythrose 4-phosphate  (cytosol)
   Genes: U7W_RS05305 or U7W_RS07660
   MetaNetX MNXR2186

5. Transketolase (TKT2), EC 2.2.1.1
   D-Erythrose 4-phosphate + D-xylulose 5-phosphate(2-) ⇌ D-Fructose 6-phosphate + Glyceraldehyde 3-phosphate  (cytosol)
   Genes: 1158489.3.2134_42.peg
   KEGG R01830; MetaNetX MNXR104869

6. Transketolase (TKT1), EC 2.2.1.1
   alpha-D-Ribose 5-phosphate + D-xylulose 5-phosphate(2-) ⇌ Glyceraldehyde 3-phosphate + Sedoheptulose 7-phosphate  (cytosol)
   Genes: 1158489.3.2134_42.peg
   MetaNetX MNXR104868

7. ATPSedoheptulose 7-phosphate 1-phosphotransferase (PFK_3), EC 2.7.1.11
   ATP + Sedoheptulose 7-phosphate → ADP + H+ + Sedoheptulose 1,7-bisphosphate  (cytosol)
   Genes: U7W_RS16395
   MetaNetX MNXR4174

8. 2-Deoxy-D-Ribose 1-Phosphate 1, 5-Phosphomutase Ec:5.4.2.7 (r0570)
   2-Deoxy-D-ribose 1-phosphate ⇌ 2-deoxy-D-ribose 5-phosphate(2-)  (cytosol)
   Genes: U7W_RS08820
   MetaNetX MNXR4396

9. glucose 6-phosphate dehydrogenase (G6PDH2)
   D-Glucose 6-phosphate + NADP+ → 6-phospho-D-glucono-1,5-lactone + H+ + NADPH  (cytosol)
   Genes: U7W_RS15465

10. 6-Phosphogluconolactonase (PGL), EC 3.1.1.31
   6-phospho-D-glucono-1,5-lactone + H2O → 6-Phospho-D-gluconate + H+  (cytosol)
   Genes: 1158489.3.75_32.peg
   Rhea 12559; KEGG R02035; MetaNetX MNXR102539

11. Phosphogluconate Dehydrogenase (GND), EC 1.1.1.351, 1.1.1.44
   6-Phospho-D-gluconate + NADP+ → CO2 + NADPH + D-ribulose 5-phosphate(2-)  (cytosol)
   Genes: 1158489.3.2305_18.peg
   Rhea 10119; KEGG R01528; MetaNetX MNXR100389

12. Ribulose 5-Phosphate 3-Epimerase (RPE), EC 5.1.3.1
   D-ribulose 5-phosphate(2-) ⇌ D-xylulose 5-phosphate(2-)  (cytosol)
   Genes: U7W_RS14060
   KEGG R01529; MetaNetX MNXR104083

13. Ribose-5-Phosphate Isomerase (RPI), EC 5.3.1.6
   alpha-D-Ribose 5-phosphate ⇌ D-ribulose 5-phosphate(2-)  (cytosol)
   Genes: U7W_RS06335
   MetaNetX MNXR104084

14. gluconokinase (GNK), EC 2.7.1.12
   ATP + D-gluconate → 6-Phospho-D-gluconate + ADP + H+  (cytosol)
   Genes: U7W_RS07155
   Rhea 19436; KEGG R01737; MetaNetX MNXR100390

15. Phosphopentomutase (PPM), EC 5.4.2.-, 5.4.2.2, 5.4.2.7
   alpha-D-Ribose 1-phosphate ⇌ alpha-D-Ribose 5-phosphate  (cytosol)
   Genes: U7W_RS08820
   MetaNetX MNXR103115

16. Phosphoribosylpyrophosphate Synthetase (PRPPS), EC 2.7.6.1
   ATP + alpha-D-Ribose 5-phosphate ⇌ AMP + H+ + 5-Phospho-alpha-D-ribose 1-diphosphate  (cytosol)
   Genes: U7W_RS10480
   MetaNetX MNXR103215

17. Ribokinase (RBK), EC 2.7.1.15
   ATP + D-ribose → ADP + H+ + alpha-D-Ribose 5-phosphate  (cytosol)
   Genes: U7W_RS09455
   MetaNetX MNXR103431

18. D-Ribulokinase (RBK_D), EC 2.7.1.47
   ATP + D-ribulose → ADP + H+ + D-ribulose 5-phosphate(2-)  (cytosol)
   Genes: U7W_RS10800

19. L-ribulokinase (L-ribulose) (RBK_L1), EC 2.7.1.16
   ATP + L-Ribulose → ADP + H+ + L-Ribulose 5-phosphate  (cytosol)
   Genes: U7W_RS10800
   MetaNetX MNXR5448

20. Xylitol Dehydrogenase (D-Xyulose-Forming) (XYLTD_Dr), EC 1.1.1.9
   NAD+ + xylitol ⇌ H+ + NADH + D-xylulose  (cytosol)
   Genes: U7W_RS09375 or U7W_RS09395
   MetaNetX MNXR84426